One subsystem of Path2Models BMID000000141017, a genome-scale metabolic model of Xylella fastidiosa (strain M23): 27 reactions and 21 genes.
The model assigns no subsystems; reactions are grouped by the KEGG pathway of their KEGG reaction, so a group may be only a fragment of its pathway. Arrows are two-way because the pipeline did not curate directions.

1. dihydrofolate:NAD+ oxidoreductase, EC 1.5.1.3
   H(+) + NADH(2-) + folate <-> dihydrofolate(2-) + NAD(+)  (intracellular)
   Genes: XfasM23_1448

2. 5,6,7,8-tetrahydrofolate:NAD+ oxidoreductase, EC 1.5.1.3
   H(+) + NADH(2-) + dihydrofolate(2-) <-> (6S)-5,6,7,8-tetrahydrofolate + NAD(+)  (intracellular)
   Genes: XfasM23_1448

3. 5,6,7,8-tetrahydrofolate:NAD+ oxidoreductase, EC 1.5.1.3
   2 H(+) + 2 NADH(2-) + folate <-> (6S)-5,6,7,8-tetrahydrofolate + 2 NAD(+)  (intracellular)
   Genes: XfasM23_1448

4. 5,6,7,8-tetrahydrofolate:NADP+ oxidoreductase, EC 1.5.1.3
   H(+) + dihydrofolate(2-) + NADPH <-> NADP(+) + (6S)-5,6,7,8-tetrahydrofolate  (intracellular)
   Genes: XfasM23_1448 or MetaCyc_GJJI_1483_MONOMER

5. dihydrofolate:NADP+ oxidoreductase, EC 1.5.1.3
   H(+) + NADPH + folate <-> dihydrofolate(2-) + NADP(+)  (intracellular)
   Genes: XfasM23_1448

6. 7,8-dihydropteroate:L-glutamate ligase (ADP-forming), EC 6.3.2.12, 6.3.2.17
   H(+) + dihydrofolate(2-) + ADP + phosphate <-> ATP + L-glutamate + 7,8-dihydropteroate  (intracellular)
   Genes: XfasM23_0902 or MetaCyc_GJJI_932_MONOMER

7. 2-amino-4-hydroxy-6-hydroxymethyl-7,8-dihydropteridine-diphosphate:4-aminobenzoate 2-amino-4-hydroxydihydropteridine-6-methenyltransferase, EC 2.5.1.15
   2-Amino-4-hydroxy-6-hydroxymethyl-7,8-dihydropteridine diphosphate + 4-aminobenzoate <-> diphosphate(3-) + 7,8-dihydropteroate  (intracellular)
   Genes: XfasM23_0060 or MetaCyc_GJJI_67_MONOMER

8. 2-amino-4-hydroxy-6-hydroxymethyl-7,8-dihydropteridine:4-aminobenzoate 2-amino-4-hydroxydihydropteridine-6-methenyltransferase, EC 2.5.1.15
   H2O + 7,8-dihydropteroate <-> 4-aminobenzoate + 2-amino-6-(hydroxymethyl)-7,8-dihydropteridin-4-ol  (intracellular)
   Genes: XfasM23_0060

9. ATP:2-amino-4-hydroxy-6-hydroxymethyl-7,8-dihydropteridine 6'-pyrophosphotransferase, EC 2.7.6.3
   H(+) + 2-Amino-4-hydroxy-6-hydroxymethyl-7,8-dihydropteridine diphosphate + AMP <-> ATP + 2-amino-6-(hydroxymethyl)-7,8-dihydropteridin-4-ol  (intracellular)
   Genes: XfasM23_0172 or XfasM23_0710 or MetaCyc_GJJI_738_MONOMER or MetaCyc_GJJI_187_MONOMER

10. 2-amino-4-hydroxy-6-(D-erythro-1,2,3-trihydroxypropyl)-7,8-dihydropteridine glycolaldehyde-lyase, EC 4.1.2.25
   7,8-dihydroneopterin <-> glycolaldehyde + 2-amino-6-(hydroxymethyl)-7,8-dihydropteridin-4-ol  (intracellular)
   Genes: XfasM23_1734 or MetaCyc_GJJI_1772_MONOMER

11. 4-amino-4-deoxychorismate pyruvate-lyase, EC 4.1.3.38
   H(+) + pyruvate + 4-aminobenzoate <-> 4-amino-4-deoxychorismate(1-)  (intracellular)
   Genes: MetaCyc_GJJI_1620_MONOMER

12. chorismate:L-glutamine aminotransferase, EC 2.6.1.85
   chorismate(2-) + L-glutamine zwitterion <-> 4-amino-4-deoxychorismate(1-) + L-glutamate  (intracellular)
   Genes: MetaCyc_GJJI_1707_MONOMER

13. Tetrahydrofolyl-[Glu](n):L-glutamate gamma-ligase (ADP-forming), EC 6.3.2.17
   Tetrahydrofolyl-[Glu](n) + ATP + L-glutamate <-> Tetrahydrofolyl-[Glu](n) + ADP + phosphate  (intracellular)
   Genes: XfasM23_0902

14. Tetrahydrofolate:L-glutamate gamma-ligase (ADP-forming), EC 6.3.2.17
   ATP + (6S)-5,6,7,8-tetrahydrofolate + L-glutamate <-> a tetrahydrofolate-glutamate + ADP + phosphate  (intracellular)
   Genes: XfasM23_0902

15. R04638, EC 3.6.1.-, 3.6.1.n4
   H2O + 7,8-dihydroneopterin 3'-triphosphate(4-) <-> H(+) + diphosphate(3-) + 7,8-dihydroneopterin 3'-phosphate(2-)  (intracellular)

16. R04621, EC 3.6.1.-
   phosphate + 7,8-dihydroneopterin <-> 7,8-dihydroneopterin 3'-phosphate(2-) + H2O  (intracellular)

17. 5,6,7,8-tetrahydrofolate:NADP+ oxidoreductase, EC 1.5.1.3
   2 H(+) + 2 NADPH + folate <-> 2 NADP(+) + (6S)-5,6,7,8-tetrahydrofolate  (intracellular)
   Genes: XfasM23_1448

18. 7-aminomethyl-7-carbaguanine:NADP+ oxidoreductase, EC 1.7.1.13
   3 H(+) + 7-cyano-7-deazaguanine + 2 NADPH <-> 7-ammoniomethyl-7-deazaguanine + 2 NADP(+)  (intracellular)
   Genes: XfasM23_1487 or MetaCyc_GJJI_1522_MONOMER

19. GTP 8,9-hydrolase, EC 3.5.4.16
   H(+) + H2O + GTP <-> Formamidopyrimidine nucleoside triphosphate  (intracellular)
   Genes: XfasM23_0871

20. formamidopyrimidine nucleoside triphosphate amidohydrolase, EC 3.5.4.16
   H2O + Formamidopyrimidine nucleoside triphosphate <-> 2 H(+) + formate + triaminopyrimidine triphosphate  (intracellular)
   Genes: XfasM23_0871

21. 2,5-Diaminopyrimidine nucleoside triphosphate mutase, EC 3.5.4.16
   H(+) + triaminopyrimidine triphosphate <-> 2,5-Diamino-6-(5'-triphosphoryl-3',4'-trihydroxy-2'-oxopentyl)- amino-4-oxopyrimidine  (intracellular)
   Genes: XfasM23_0871

22. 2-Amino-4-hydroxy-6-(erythro-1,2,3-trihydroxypropyl) dihydropteridine triphosphate hydrolase, EC 3.5.4.16
   H(+) + H2O + 7,8-dihydroneopterin 3'-triphosphate(4-) <-> 2,5-Diamino-6-(5'-triphosphoryl-3',4'-trihydroxy-2'-oxopentyl)- amino-4-oxopyrimidine  (intracellular)
   Genes: XfasM23_0871

23. 7-carboxy-7-carbaguanine:ammonia ligase (ADP-forming), EC 6.3.4.20
   H(+) + H2O + 7-cyano-7-deazaguanine + ADP + phosphate <-> NH4(+) + ATP + 7-carboxy-7-deazaguanine  (intracellular)
   Genes: XfasM23_0998

24. 6-carboxy-5,6,7,8-tetrahydropterin ammonia-lyase, EC 4.3.99.3
   H(+) + 6-carboxy-5,6,7,8-tetrahydropterin <-> NH4(+) + 7-carboxy-7-deazaguanine  (intracellular)
   Genes: XfasM23_0952

25. 2-Amino-4-hydroxy-6-(erythro-1,2,3-trihydroxypropyl) dihydropteridine triphosphate phosphohydrolase (alkaline optimum), EC 3.1.3.1
   3 H2O + 7,8-dihydroneopterin 3'-triphosphate(4-) <-> 2 H(+) + 3 phosphate + 7,8-dihydroneopterin  (intracellular)
   Genes: XfasM23_1602

26. 2-amino-4-hydroxy-6-(erythro-1,2,3-trihydroxypropyl) dihydropteridine triphosphate lyase, EC 4.2.3.12
   H(+) + triphosphate(4-) + 6-pyruvoyl-5,6,7,8-tetrahydropterin <-> H(+) + 7,8-dihydroneopterin 3'-triphosphate(4-)  (intracellular)
   Genes: XfasM23_0146

27. 7,8-dihydroneopterin 3'-triphosphate acetaldehyde-lyase (6-carboxy-5,6,7,8-tetrahydropterin and triphosphate-forming), EC 4.1.2.50
   H(+) + H2O + 7,8-dihydroneopterin 3'-triphosphate(4-) <-> 2 H(+) + 6-carboxy-5,6,7,8-tetrahydropterin + triphosphate(4-) + acetaldehyde  (intracellular)
   Genes: XfasM23_0146

Genes: XfasM23_1448, MetaCyc_GJJI_1483_MONOMER, XfasM23_0902, MetaCyc_GJJI_932_MONOMER, XfasM23_0060, MetaCyc_GJJI_67_MONOMER, XfasM23_0172, XfasM23_0710, MetaCyc_GJJI_738_MONOMER, MetaCyc_GJJI_187_MONOMER, XfasM23_1734, MetaCyc_GJJI_1772_MONOMER, XfasM23_0871, XfasM23_1602, XfasM23_0146, XfasM23_0952, XfasM23_0998, XfasM23_1487, MetaCyc_GJJI_1522_MONOMER, MetaCyc_GJJI_1707_MONOMER, MetaCyc_GJJI_1620_MONOMER

Subsystem: Folate biosynthesis